1122125.13 (emmamglass/ProbioticsAndWomensHealth): alpha-Linolenic acid metabolism
Organism: Inquilinus limosus DSM 16000
3 reactions and 2 genes.
The model file names no subsystems; reactions are grouped by the subsystem or pathway that their identifiers have in BiGG, VMH, KEGG or MetaCyc, so a group may be only a fragment of its pathway.
The model names genes by KEGG entries, such as rgi:RGI145_00960. These are probably homologs, not this organism's own genes.

reaction | equation | compartment | EC | gene rule | PMID
rxn07689 | (+)-7-Isojasmonic acid CoA + Acetyl-CoA <-> 3-Oxo-OPC4-CoA + CoA | cytosol | 2.3.1.16 | rgi:RGI145_00960 or aua:M673_20505 | -
rxn07681 | OPC6-CoA + Acetyl-CoA <-> 3-Oxo-OPC8-CoA + CoA | cytosol | 2.3.1.16 | rgi:RGI145_00960 or aua:M673_20505 | -
rxn07685 | OPC4-CoA + Acetyl-CoA <-> 3-Oxo-OPC6-CoA + CoA | cytosol | 2.3.1.16 | rgi:RGI145_00960 or aua:M673_20505 | -

Genes: rgi:RGI145_00960, aua:M673_20505